Pentose and glucuronate interconversions in an organism or community that the file does not name
Subsystem of iE2348C_1286 (pascalaldo/bigg_models_data), a genome-scale metabolic model of an organism or community that the file does not name. It holds 4 reactions and 3 genes.
The model file names no subsystems; reactions are grouped by the subsystem or pathway that their identifiers have in BiGG, VMH, KEGG or MetaCyc, so a group may be only a fragment of its pathway.

1. Ribitol transport in via proton symporter (Rbtt2)
   H+ [extracellular space] + Ribitol [extracellular space] => H+ [cytosol] + Ribitol [cytosol]
   Genes: E2348C_2228

2. ribitol dehydrogenase (RBTDG), EC 1.1.1.56
   Nicotinamide adenine dinucleotide + Ribitol <=> H+ + Nicotinamide adenine dinucleotide - reduced + D-Ribulose  (cytosol)
   Genes: E2348C_2233

3. D-arabinitol transport in via proton symporter (ABTpp2)
   D-Arabitol [extracellular space] + H+ [extracellular space] => D-Arabitol [cytosol] + H+ [cytosol]
   Genes: E2348C_2228

4. D-arabitol dehydrogenase (ABTDG), EC 1.1.1.11
   D-Arabitol + Nicotinamide adenine dinucleotide <=> H+ + Nicotinamide adenine dinucleotide - reduced + D-Xylulose  (cytosol)
   Genes: E2348C_2230

Genes: E2348C_2230, E2348C_2233, E2348C_2228